One subsystem of Path2Models BMID000000140583, a genome-scale metabolic model of Burkholderia mallei (strain SAVP1): 27 reactions and 48 genes.
The model assigns no subsystems; reactions are grouped by the KEGG pathway of their KEGG reaction, so a group may be only a fragment of its pathway. Arrows are two-way because the pipeline did not curate directions.

reaction | equation | compartment | EC | gene rule | PMID
L-Glutamate:ammonia ligase (ADP-forming) | H(+) + L-glutamine zwitterion + ADP + phosphate <=> NH4(+) + ATP + L-glutamate | intracellular | 6.3.1.2 | BMASAVP1_A2253 or BMASAVP1_A2355 or MetaCyc_GHFL_2355_MONOMER or MetaCyc_GHFL_2253_MONOMER | -
L-Glutamate:NADP+ oxidoreductase (transaminating) | H(+) + 2-oxoglutarate + L-glutamine zwitterion + NADPH <=> NADP(+) + 2 L-glutamate | intracellular | 1.4.1.13 | BMASAVP1_A3216 or BMASAVP1_A3217 or BMASAVP1_A0353 or BMASAVP1_0936 or BMASAVP1_A2712 or MetaCyc_GHFL_3215_MONOMER or MetaCyc_GHFL_3216_MONOMER | -
L-glutamate:NAD+ oxidoreductase (transaminating) | H(+) + NADH(2-) + 2-oxoglutarate + L-glutamine zwitterion <=> NAD(+) + 2 L-glutamate | intracellular | 1.4.1.14 | BMASAVP1_A3216 or BMASAVP1_A3217 or BMASAVP1_A0353 or BMASAVP1_0936 or BMASAVP1_A2712 | -
L-glutamate:NAD+ oxidoreductase (deaminating) | H2O + NAD(+) + L-glutamate <=> H(+) + NADH(2-) + NH4(+) + 2-oxoglutarate | intracellular | 1.4.1.2, 1.4.1.3, 1.4.1.4 | BMASAVP1_A0353 or BMASAVP1_A3216 or BMASAVP1_A3217 | -
L-Glutamate:NADP+ oxidoreductase (deaminating) | H2O + NADP(+) + L-glutamate <=> H(+) + NH4(+) + 2-oxoglutarate + NADPH | intracellular | 1.4.1.13, 1.4.1.2, 1.4.1.3, 1.4.1.4 | BMASAVP1_A0353 or BMASAVP1_A3216 or BMASAVP1_A3217 or MetaCyc_GHFL_3215_MONOMER or MetaCyc_GHFL_3216_MONOMER or MetaCyc_GHFL_354_MONOMER | -
NIRBD-RXN.c | 5 H(+) + 3 NADH(2-) + nitrite <=> NH4(+) + 2 H2O + 3 NAD(+) | intracellular | 1.6.6.-, 1.7.1.4 | BMASAVP1_0081 or BMASAVP1_0082 or BMASAVP1_A0099 or BMASAVP1_A0100 | -
nitrite:NAD+ oxidoreductase | H(+) + NADH(2-) + nitrate <=> nitrite + H2O + NAD(+) | intracellular | 1.17.3.2, 1.7.1.1, 1.7.1.2 | BMASAVP1_A0101 or BMASAVP1_A2241 or BMASAVP1_A2242 or BMASAVP1_A2243 or BMASAVP1_A2244 or MetaCyc_GHFL_3612_MONOMER | -
nitrous-oxide:NAD+ oxidoreductase | H2O + dinitrogen oxide + NAD(+) <=> H(+) + NADH(2-) + 2 nitric oxide | intracellular | 1.7.1.14, 1.7.2.5, 1.7.99.7 | BMASAVP1_0547 or BMASAVP1_A2379 | -
nitric-oxide:ferricytochrome-c oxidoreductase | H2O + nitric oxide + ferricytochrome c <=> H(+) + nitrite + ferrocytochrome c | intracellular | 1.7.2.1 | BMASAVP1_0548 or BMASAVP1_0593 | -
nitrous-oxide:ferricytochrome-c oxidoreductase | H2O + 2 ferricytochrome c + dinitrogen oxide <=> 2 H(+) + 2 nitric oxide + 2 ferrocytochrome c | intracellular | 1.7.2.5 | BMASAVP1_0547 or BMASAVP1_A2379 | -
ammonia:ferricytochrome-c oxidoreductase | 6 H(+) + nitrite + 6 ferrocytochrome c <=> NH4(+) + 2 H2O + 6 ferricytochrome c | intracellular | 1.7.2.2 | BMASAVP1_0081 or BMASAVP1_0082 or BMASAVP1_A0099 or BMASAVP1_A0100 | -
Nitrite reductase (NAD(P)H) | 5 H(+) + nitrite + 3 NADPH <=> NH4(+) + 2 H2O + 3 NADP(+) | intracellular | 1.7.1.4 | BMASAVP1_0081 or BMASAVP1_0082 or BMASAVP1_A0099 or BMASAVP1_A0100 or MetaCyc_GHFL_4125_MONOMER or MetaCyc_GHFL_1242_MONOMER or MetaCyc_GHFL_100_MONOMER or MetaCyc_GHFL_101_MONOMER or MetaCyc_GHFL_3613_MONOMER or MetaCyc_GHFL_3614_MONOMER | -
nitrite:NADP+ oxidoreductase | H(+) + nitrate + NADPH <=> nitrite + H2O + NADP(+) | intracellular | 1.7.1.1, 1.7.1.2, 1.7.1.3 | BMASAVP1_A0101 or BMASAVP1_A2241 or BMASAVP1_A2242 or BMASAVP1_A2243 or BMASAVP1_A2244 or MetaCyc_GHFL_3612_MONOMER | -
nitrous-oxide:NADP+ oxidoreductase | H2O + NADP(+) + dinitrogen oxide <=> H(+) + 2 nitric oxide + NADPH | intracellular | 1.7.1.14, 1.7.2.5 | BMASAVP1_0547 or BMASAVP1_A2379 or MetaCyc_GHFL_4078_MONOMER or MetaCyc_GHFL_2379_MONOMER | -
nitric-oxide:oxidized azurin oxidoreductase | H2O + nitric oxide + an oxidized azurin <=> H(+) + nitrite + a reduced azurin | intracellular | 1.7.2.1 | BMASAVP1_0548 or BMASAVP1_0593 | -
nitrite:acceptor oxidoreductase | nitrite + H2O + an oxidized electron acceptor <=> nitrate + AH2 | intracellular | 1.7.99.4 | BMASAVP1_A0101 or BMASAVP1_A2241 or BMASAVP1_A2242 or BMASAVP1_A2243 or BMASAVP1_A2244 or MetaCyc_GHFL_3612_MONOMER or MetaCyc_GHFL_2241_MONOMER or MetaCyc_GHFL_2242_MONOMER or MetaCyc_GHFL_2243_MONOMER or MetaCyc_GHFL_2244_MONOMER | -
nitrite:ferredoxin oxidoreductase | nitrite + 2 oxidized ferredoxin + H2O <=> 2 reduced ferredoxin + nitrate | intracellular | 1.7.7.2 | BMASAVP1_A0101 or BMASAVP1_A2241 or BMASAVP1_A2242 or BMASAVP1_A2243 or BMASAVP1_A2244 or MetaCyc_GHFL_3612_MONOMER | -
Ammonia:ferredoxin oxidoreductase | 7 H(+) + nitrite + 6 reduced ferredoxin <=> NH4(+) + 6 oxidized ferredoxin + 2 H2O | intracellular | 1.7.7.1 | BMASAVP1_0081 or BMASAVP1_0082 or BMASAVP1_A0099 or BMASAVP1_A0100 | -
Nitrile aminohydrolase | 2 H2O + a nitrile <=> NH4(+) + fatty acid anion | intracellular | 3.5.5.1, 3.5.5.2, 3.5.5.5, 3.5.5.7 | BMASAVP1_A0489 | -
Carbon-dioxide:ammonia ligase (ADP-forming,carbamate-phosphorylating) | 3 H(+) + carbamoyl phosphate(2-) + 2 ADP + phosphate <=> CO(2) + NH4(+) + H2O + 2 ATP | intracellular | 6.3.4.16 | BMASAVP1_A1587 | -
carbonate hydro-lyase (carbon-dioxide-forming) | H(+) + bicarbonate <=> CO(2) + H2O | intracellular | 1.6.5.4, 4.2.1.1 | BMASAVP1_A0384 or BMASAVP1_A1120 or BMASAVP1_A3086 or MetaCyc_GHFL_385_MONOMER or MetaCyc_GHFL_1121_MONOMER | -
Cyanate C-N-lyase | H(+) + CO(2) + carbamate <=> H(+) + isocyanic acid + bicarbonate | intracellular | 4.2.1.104 | BMASAVP1_A0385 | -
carbamate hydro-lyase | 2 H(+) + carbamate <=> CO(2) + NH4(+) | intracellular | 3.5.1.110, 4.2.1.104 | - | -
R09809 | H2O + dinitrogen oxide <=> NH4(+) + nitric oxide | intracellular | 1.7.1.14 | BMASAVP1_0547 or BMASAVP1_A2379 | -
R09808 | dinitrogen oxide + dinitrogen <=> hydrogen azide + nitric oxide | intracellular | 1.7.1.14 | BMASAVP1_0547 or BMASAVP1_A2379 | -
ethylnitronate:oxygen 2-oxidoreductase (nitrite-forming) | H(+) + nitrite + H2O + flavin mononucleotide + acetaldehyde <=> FMNH2 + nitroethane + dioxygen | intracellular | 1.13.12.16 | BMASAVP1_A1792 or BMASAVP1_A2391 | -
ATP:carbamate phosphotransferase | ATP + carbamate <=> carbamoyl phosphate(2-) + ADP | intracellular | 2.7.2.2, 6.3.4.16 | BMASAVP1_A1587 | -

Subsystem: Nitrogen metabolism